One subsystem of SRR9206473.asm1 (Gibbons-Lab/2021_microbiome_course_data), a genome-scale metabolic model of an organism or community that the file does not name: 44 reactions and 34 genes.
The model file names no subsystems; reactions are grouped by the subsystem or pathway that their identifiers have in BiGG, VMH, KEGG or MetaCyc, so a group may be only a fragment of its pathway.

1. 3-hydroxyacyl-[acyl-carrier-protein] dehydratase (n-C8:0), EC 2.3.1.-, 2.3.1.85, 2.3.1.86, 4.2.1.58, 4.2.1.59, 4.2.1.61
   (R)-3-Hydroxyoctanoyl-[acyl-carrier protein] => H2O + Trans-Oct-2-enoyl-[acyl-carrier protein]  (cytosol)
   Genes: k141_2814_25

2. Enoyl-[acyl-carrier-protein] reductase (NADH) (n-C8:0), EC 2.3.1.-
   H+ + NADH + Trans-Oct-2-enoyl-[acyl-carrier protein] => NAD+ + Octanoyl-ACP (n-C8:0ACP)  (cytosol)
   Genes: k141_2783_25

3. Fatty-acyl-ACP hydrolase, EC 3.1.2.21
   H2O + Octanoyl-ACP (n-C8:0ACP) => Acyl carrier protein + H+ + Octanoate (n-C8:0)  (cytosol)

4. Acyl-[acyl-carrier-protein] synthetase  (n-C14:1), EC 6.2.1.20
   Acyl carrier protein + ATP + Tetradecenoate (n-C14:1) => AMP + Diphosphate + Cis-tetradec-7-enoyl-[acyl-carrier protein] (n-C14:1)  (cytosol)
   Genes: k141_1930_20 or k141_2409_15 or (k141_1218_73 and k141_1930_20)

5. Acyl-[acyl-carrier-protein] synthetase  (n-C16:1)
   Acyl carrier protein + ATP + Hexadecenoate (n-C16:1) => AMP + Cis-hexadec-9-enoyl-[acyl-carrier protein] (n-C16:1) + Diphosphate  (cytosol)
   Genes: k141_1930_20 or k141_2409_15 or (k141_1218_73 and k141_1930_20)

6. Acyl-[acyl-carrier-protein] synthetase  (n-C12:0), EC 6.2.1.
   Acyl carrier protein + ATP + Dodecanoate (n-C12:0) => AMP + Dodecanoyl-ACP (n-C12:0ACP) + Diphosphate  (cytosol)
   Genes: k141_1930_20 or k141_2409_15 or (k141_1218_73 and k141_1930_20)

7. Acyl-[acyl-carrier-protein] synthetase  (n-C8:0), EC 6.2.1.
   Acyl carrier protein + ATP + Octanoate (n-C8:0) => AMP + Octanoyl-ACP (n-C8:0ACP) + Diphosphate  (cytosol)
   Genes: k141_1930_20 or k141_2409_15 or (k141_1218_73 and k141_1930_20)

8. D-alanine-D-alanine ligase (reversible), EC 6.3.2.4
   2 D-Alanine + ATP <=> ADP + D-Alanyl-D-alanine + H+ + Phosphate  (cytosol)
   Genes: k141_1537_23

9. UDP-N-acetylmuramoyl-L-alanyl-D-glutamyl-meso-2,6-diaminopimeloyl-D-alanyl-D-alanine synthetase, EC 6.3.2.10
   D-Alanyl-D-alanine + ATP + UDP-N-acetylmuramoyl-L-alanyl-D-gamma-glutamyl-meso-2,6-diaminopimelate => ADP + H+ + Phosphate + UDP-N-acetylmuramoyl-L-alanyl-D-glutamyl-meso-2,6-diaminopimeloyl-D-alanyl-D-alanine  (cytosol)
   Genes: k141_3471_28

10. Phospho-N-acetylmuramoyl-pentapeptide-transferase (meso-2,6-diaminopimelate), EC 2.7.8.13
   Undecaprenyl phosphate + UDP-N-acetylmuramoyl-L-alanyl-D-glutamyl-meso-2,6-diaminopimeloyl-D-alanyl-D-alanine => Undecaprenyl-diphospho-N-acetylmuramoyl-L-alanyl-D-glutamyl-meso-2,6-diaminopimeloyl-D-alanyl-D-alanine + UMP  (cytosol)
   Genes: k141_3493_54

11. UDP-N-acetylglucosamine-N-acetylmuramyl-(pentapeptide)pyrophosphoryl-undecaprenol N-acetylglucosamine transferase, EC 2.4.1.227
   UDP-N-acetyl-D-glucosamine + Undecaprenyl-diphospho-N-acetylmuramoyl-L-alanyl-D-glutamyl-meso-2,6-diaminopimeloyl-D-alanyl-D-alanine => H+ + Undecaprenyl-diphospho-N-acetylmuramoyl-(N-acetylglucosamine)-L-ala-D-glu-meso-2,6-diaminopimeloyl-D-ala-D-ala + UDP  (cytosol)
   Genes: k141_3493_51

12. Fatty-acid-CoA ligase (decanoate transport via vectoral Co-A coupling)
   ATP [cytosol] + CoA [cytosol] + Decanoate (n-C10:0) [periplasm] + H+ [periplasm] => AMP [cytosol] + Decanoyl-CoA (n-C10:0CoA) [cytosol] + H+ [cytosol] + Diphosphate [cytosol]
   Genes: k141_2409_15 or k141_3576_18 or k141_62_4 or k141_905_16

13. Fatty-acid-CoA thioesterase (decanoate), EC 3.1.2.2
   Decanoyl-CoA (n-C10:0CoA) + H2O => CoA + Decanoate (n-C10:0) + H+  (cytosol)

14. Fatty-acid-CoA ligase (dodecanoate transport via vectoral Co-A coupling)
   ATP [cytosol] + CoA [cytosol] + Dodecanoate (n-C12:0) [periplasm] + H+ [periplasm] => AMP [cytosol] + Dodecanoyl-CoA (n-C12:0CoA) [cytosol] + H+ [cytosol] + Diphosphate [cytosol]
   Genes: k141_2409_15 or k141_3576_18 or k141_62_4 or k141_905_16

15. Fatty-acid-CoA thioesterase (dodecanoate), EC 3.1.2.2
   Dodecanoyl-CoA (n-C12:0CoA) + H2O => CoA + Dodecanoate (n-C12:0) + H+  (cytosol)

16. Fatty-acid-CoA ligase (tetradecanoate transport via vectoral Co-A coupling)
   ATP [cytosol] + CoA [cytosol] + H+ [periplasm] + Tetradecanoate (n-C14:0) [periplasm] => AMP [cytosol] + H+ [cytosol] + Diphosphate [cytosol] + Tetradecanoyl-CoA (n-C14:0CoA) [cytosol]
   Genes: k141_2409_15 or k141_3576_18 or k141_62_4 or k141_905_16

17. Fatty-acid-CoA thioesterase (tetradecanoate), EC 3.1.2.2
   H2O + Tetradecanoyl-CoA (n-C14:0CoA) => CoA + H+ + Tetradecanoate (n-C14:0)  (cytosol)

18. Fatty-acid-CoA ligase (tetradecenoate transport via vectoral Co-A coupling)
   ATP [cytosol] + CoA [cytosol] + H+ [periplasm] + Tetradecenoate (n-C14:1) [periplasm] => AMP [cytosol] + H+ [cytosol] + Diphosphate [cytosol] + Tetradecenoyl-CoA (n-C14:1CoA) [cytosol]
   Genes: k141_2409_15 or k141_3576_18 or k141_62_4 or k141_905_16

19. Fatty-acid-CoA thioesterase (tetradecenoate)
   H2O + Tetradecenoyl-CoA (n-C14:1CoA) => CoA + H+ + Tetradecenoate (n-C14:1)  (cytosol)

20. Fatty-acid-CoA ligase (hexadecanoate transport via vectoral Co-A coupling)
   ATP [cytosol] + CoA [cytosol] + H+ [periplasm] + Hexadecanoate (n-C16:0) [periplasm] => AMP [cytosol] + H+ [cytosol] + Palmitoyl-CoA (n-C16:0CoA) [cytosol] + Diphosphate [cytosol]
   Genes: k141_2409_15 or k141_3576_18 or k141_62_4 or k141_905_16

21. Fatty-acid-CoA thioesterase (hexadecanoate), EC 3.1.2.2, 3.1.2.22
   H2O + Palmitoyl-CoA (n-C16:0CoA) => CoA + H+ + Hexadecanoate (n-C16:0)  (cytosol)

22. Fatty-acid-CoA ligase (hexadecenoate transport via vectoral Co-A coupling)
   ATP [cytosol] + CoA [cytosol] + H+ [periplasm] + Hexadecenoate (n-C16:1) [periplasm] => AMP [cytosol] + H+ [cytosol] + Hexadecenoyl-CoA (n-C16:1CoA) [cytosol] + Diphosphate [cytosol]
   Genes: k141_2409_15 or k141_3576_18 or k141_62_4 or k141_905_16

23. Fatty-acid-CoA thioesterase (hexadecenoate)
   H2O + Hexadecenoyl-CoA (n-C16:1CoA) => CoA + H+ + Hexadecenoate (n-C16:1)  (cytosol)

24. Fatty-acid-CoA ligase (octadecanoate transport via vectoral Co-A coupling)
   ATP [cytosol] + CoA [cytosol] + H+ [periplasm] + Octadecanoate (n-C18:0) [periplasm] => AMP [cytosol] + H+ [cytosol] + Diphosphate [cytosol] + Stearoyl-CoA (n-C18:0CoA) [cytosol]
   Genes: k141_2409_15 or k141_3576_18 or k141_62_4 or k141_905_16

25. Fatty-acid-CoA thioesterase (octadecanoate), EC 3.1.2.2
   H2O + Stearoyl-CoA (n-C18:0CoA) => CoA + H+ + Octadecanoate (n-C18:0)  (cytosol)

26. Fatty-acid-CoA ligase (octadecenoate transport via vectoral Co-A coupling)
   ATP [cytosol] + CoA [cytosol] + H+ [periplasm] + Octadecenoate (n-C18:1) [periplasm] => AMP [cytosol] + H+ [cytosol] + Octadecenoyl-CoA (n-C18:1CoA) [cytosol] + Diphosphate [cytosol]
   Genes: k141_2409_15 or k141_3576_18 or k141_62_4 or k141_905_16

27. Fatty-acid-CoA ligase (hexanoate transport via vectoral Co-A coupling)
   ATP [cytosol] + CoA [cytosol] + H+ [periplasm] + Hexanoate (n-C6:0) [periplasm] => AMP [cytosol] + H+ [cytosol] + Hexanoyl-CoA (n-C6:0CoA) [cytosol] + Diphosphate [cytosol]
   Genes: k141_2409_15 or k141_3576_18 or k141_62_4 or k141_905_16

28. Fatty-acid-CoA thioesterase (hexanoate)
   H2O + Hexanoyl-CoA (n-C6:0CoA) => CoA + H+ + Hexanoate (n-C6:0)  (cytosol)

29. Fatty-acid-CoA ligase (octanoate transport via vectoral Co-A coupling)
   ATP [cytosol] + CoA [cytosol] + H+ [periplasm] + Octanoate (n-C8:0) [periplasm] => AMP [cytosol] + H+ [cytosol] + Octanoyl-CoA (n-C8:0CoA) [cytosol] + Diphosphate [cytosol]
   Genes: k141_2409_15 or k141_3576_18 or k141_62_4 or k141_905_16

30. Glucosamine-1-phosphate N-acetyltransferase, EC 2.3.1.157, 2.3.1.4
   Acetyl-CoA + D-Glucosamine 1-phosphate => N-Acetyl-D-glucosamine 1-phosphate + CoA + H+  (cytosol)
   Genes: k141_1368_11 or k141_1916_54 or k141_4086_45

31. UDP-N-acetylglucosamine diphosphorylase, EC 2.7.7.23
   N-Acetyl-D-glucosamine 1-phosphate + H+ + UTP => Diphosphate + UDP-N-acetyl-D-glucosamine  (cytosol)
   Genes: k141_1368_11 or k141_1916_54 or k141_4086_45

32. UDP-N-acetylglucosamine 1-carboxyvinyltransferase, EC 2.5.1.7
   Phosphoenolpyruvate + UDP-N-acetyl-D-glucosamine => Phosphate + UDP-N-acetyl-3-O-(1-carboxyvinyl)-D-glucosamine  (cytosol)
   Genes: k141_1218_208

33. UDP-N-acetylenolpyruvoylglucosamine reductase, EC 1.3.1.98
   H+ + NADPH + UDP-N-acetyl-3-O-(1-carboxyvinyl)-D-glucosamine => NADP+ + UDP-N-acetylmuramate  (cytosol)
   Genes: k141_1916_69

34. UDP-N-acetylmuramoyl-L-alanine synthetase, EC 6.3.2.8
   L-Alanine + ATP + UDP-N-acetylmuramate => ADP + H+ + Phosphate + UDP-N-acetylmuramoyl-L-alanine  (cytosol)
   Genes: k141_3493_50 or k141_3493_53

35. UDP-N-acetylmuramoyl-L-alanyl-D-glutamate synthetase, EC 6.3.2.9
   ATP + D-Glutamate + UDP-N-acetylmuramoyl-L-alanine => ADP + H+ + Phosphate + UDP-N-acetylmuramoyl-L-alanyl-D-glutamate  (cytosol)
   Genes: k141_3493_53

36. UDP-N-acetylmuramoyl-L-alanyl-D-glutamyl-meso-2,6-diaminopimelate synthetase, EC 6.3.2.13
   Meso-2,6-Diaminoheptanedioate + ATP + UDP-N-acetylmuramoyl-L-alanyl-D-glutamate => ADP + H+ + Phosphate + UDP-N-acetylmuramoyl-L-alanyl-D-gamma-glutamyl-meso-2,6-diaminopimelate  (cytosol)
   Genes: k141_3493_55

37. UTP-glucose-1-phosphate uridylyltransferase (irreversible), EC 2.7.7.64, 2.7.7.9
   D-Glucose 1-phosphate + H+ + UTP => Diphosphate + UDPglucose  (cytosol)
   Genes: k141_1218_199 or k141_4086_45

38. Glutamine-fructose-6-phosphate transaminase, EC 2.6.1.16
   D-Fructose 6-phosphate + L-Glutamine => D-Glucosamine 6-phosphate + L-Glutamate  (cytosol)
   Genes: k141_4287_40

39. Phosphoglucosamine mutase, EC 5.4.2.10
   D-Glucosamine 1-phosphate <=> D-Glucosamine 6-phosphate  (cytosol)
   Genes: k141_2783_35 or k141_3259_42

40. Glutamate racemase, EC 5.1.1.3
   D-Glutamate <=> L-Glutamate  (cytosol)
   Genes: k141_1537_32

41. Mannose-1-phosphate guanylyltransferase (GDP), EC 2.7.7.22
   GDP + H+ + D-Mannose 1-phosphate => GDP-D-mannose + Phosphate  (cytosol)
   Genes: k141_3493_84 or k141_3689_36 or k141_4086_45 or k141_4287_36

42. Myo-inositol 1-phosphatase, EC 3.1.3.25
   H2O + 1D-myo-Inositol 1-phosphate => Myo-Inositol + Phosphate  (cytosol)
   Genes: k141_1895_42 or k141_2946_142

43. Undecaprenyl-diphosphatase
   H2O + Undecaprenyl diphosphate => H+ + Phosphate + Undecaprenyl phosphate  (cytosol)
   Genes: k141_2116_3 or k141_2485_14 or k141_3607_2 or k141_683_17

44. Undecaprenyl-diphosphatase (periplasm)
   H2O + Undecaprenyl diphosphate => H+ + Phosphate + Undecaprenyl phosphate  (extracellular space)
   Genes: k141_2116_3 or k141_2485_14

Subsystem: Cell Envelope Biosynthesis